KBase model GCF_000092585.1: Reactions with no subsystem
Organism: Mycoplasmoides gallisepticum str. R(low)
150 reactions and 118 genes.

1. DNA replication
   -> DNA replication  (cytosol)
   Genes: MGA_RS03205 and MGA_RS04040 and MGA_RS04020 and MGA_RS02330 and MGA_RS00975 and MGA_RS03895 and MGA_RS02325 and MGA_RS00480 and MGA_RS02410 and MGA_RS02265 and MGA_RS03380 and MGA_RS02215 and MGA_RS01395 and MGA_RS02405 and MGA_RS04050 and MGA_RS03445 and MGA_RS00015 and MGA_RS03545 and MGA_RS04035

2. GramNegativeBiomass auto biomass
   35.5403 H2O + 40.1102 ATP + 0.00309647 NAD + 0.00309647 NADP + 0.00309647 CoA + 0.00309647 FAD + 0.00309647 Pyridoxal phosphate + 0.00309647 S-Adenosyl-L-methionine + 0.219088 L-Glutamate + 0.00309647 Heme + 0.00309647 Mn2+ + 0.50987 Glycine + 0.00309647 Zn2+ + 0.427934 L-Alanine + 0.135407 GTP + 0.285438 L-Lysine + 0.200831 L-Aspartate + 0.00309647 GSH + 0.00309647 Sulfate + 0.246697 L-Arginine + 0.0841036 CTP + 0.219088 L-Glutamine + 0.179456 L-Serine + 0.00309647 TPP + 0.00309647 Cu2+ + 0.127801 L-Methionine + 0.0908319 UTP + 0.00309647 Ca2+ + 0.0472019 L-Tryptophan + 0.154519 L-Phenylalanine + 0.120677 L-Tyrosine + 0.0761465 L-Cysteine + 0.00309647 Tetrahydrofolate + 0.00309647 Cl- + 0.375389 L-Leucine + 0.0219525 dATP + 0.00309647 Putrescine + 0.0792636 L-Histidine + 0.184355 L-Proline + 0.200831 L-Asparagine + 0.00309647 Co2+ + 0.352233 L-Valine + 0.211073 L-Threonine + 0.00309647 Calomide + 0.00309647 10-Formyltetrahydrofolate + 0.00309647 K+ + 0.00309647 Riboflavin + 0.010095 dGTP + 0.00309647 Mg + 0.00309647 Spermidine + 0.241799 L-Isoleucine + 0.00309647 5-Methyltetrahydrofolate + 0.010095 dCTP + 0.0219525 TTP + 0.00309647 Siroheme + 0.0250106 Bactoprenyl diphosphate + 0.00309647 Fe2+ + 0.00309647 fe3 + 0.00309647 ACP + 0.00309647 2-Demethylmenaquinone 8 + 0.0250106 core oligosaccharide lipid A + 0.00309647 Menaquinone 8 + 0.010648 phosphatidylethanolamine dioctadecanoyl + 0.010648 Phosphatidylglycerol dioctadecanoyl + 0.00309647 Ubiquinone-8 + 0.0250106 Peptidoglycan polymer (n subunits) + 0.010648 Diisoheptadecanoylphosphatidylethanolamine + 0.010648 Dianteisoheptadecanoylphosphatidylethanolamine + 0.010648 Diisoheptadecanoylphosphatidylglycerol + 0.010648 Dianteisoheptadecanoylphosphatidylglycerol + 0.010648 Stearoylcardiolipin (B. subtilis) + 0.010648 Isoheptadecanoylcardiolipin (B. subtilis) + 0.010648 Anteisoheptadecanoylcardiolipin (B. subtilis) + Protein biosynthesis + DNA replication + RNA transcription -> 40 ADP + 39.9969 Phosphate + 0.484613 PPi + 40 H+ + 0.00309647 Dimethylbenzimidazole + 0.00309647 Cobinamide + Biomass + 0.00309647 apo-ACP + 0.0250106 Peptidoglycan polymer (n-1 subunits)  (cytosol)

3. Peptidoglycan subunit synthesis
   Undecaprenyl-diphospho-N-acetylmuramoyl--N-acetylglucosamine-L-ala-D-glu-meso-2-6-diaminopimeloyl-D-ala-D-ala + Peptidoglycan polymer (n-1 subunits) -> Bactoprenyl diphosphate + Peptidoglycan polymer (n subunits)  (cytosol)

4. aminopeptidase, EC 3.4.13.18
   H2O + gly-asp-L <-> Glycine + L-Aspartate  (cytosol)
   Genes: MGA_RS00360 or MGA_RS02605 or MGA_RS02560

5. Gly-Phe aminopeptidase, EC 3.4.11.2
   H2O + Gly-Phe <-> Glycine + L-Phenylalanine  (cytosol)
   Genes: MGA_RS00360 or MGA_RS02605 or MGA_RS02560

6. aminopeptidase, EC 3.4.13.18
   H2O + L-alanylglycine <-> Glycine + L-Alanine  (cytosol)
   Genes: MGA_RS00360 or MGA_RS02605 or MGA_RS02560

7. Gly-Try aminopeptidase, EC 3.4.11.2
   H2O + Gly-Tyr <-> Glycine + L-Tyrosine  (cytosol)
   Genes: MGA_RS00360 or MGA_RS02605 or MGA_RS02560

8. aminopeptidase, EC 3.4.13.18
   H2O + Gly-Gln <-> Glycine + L-Glutamine  (cytosol)
   Genes: MGA_RS00360 or MGA_RS02605 or MGA_RS02560

9. Gly-Cys aminopeptidase, EC 3.4.11.2
   H2O + Gly-Cys <-> Glycine + L-Cysteine  (cytosol)
   Genes: MGA_RS00360 or MGA_RS02605 or MGA_RS02560

10. methionyl aminopeptidase
   H2O + gly-glu-L <-> L-Glutamate + Glycine  (cytosol)
   Genes: MGA_RS00360 or MGA_RS02605 or MGA_RS02560

11. methionyl aminopeptidase
   H2O + ala-L-glu-L <-> L-Glutamate + L-Alanine  (cytosol)
   Genes: MGA_RS00360 or MGA_RS02605 or MGA_RS02560

12. methionyl aminopeptidase
   H2O + ala-L-Thr-L <-> L-Alanine + L-Threonine  (cytosol)
   Genes: MGA_RS00360 or MGA_RS02605 or MGA_RS02560

13. aminopeptidase, EC 3.4.13.18
   H2O + Ala-Gln <-> L-Alanine + L-Glutamine  (cytosol)
   Genes: MGA_RS00360 or MGA_RS02605 or MGA_RS02560

14. aminopeptidase, EC 3.4.13.18
   H2O + ala-L-asp-L <-> L-Alanine + L-Aspartate  (cytosol)
   Genes: MGA_RS00360 or MGA_RS02605 or MGA_RS02560

15. aminopeptidase, EC 3.4.13.18
   H2O + Ala-His <-> L-Alanine + L-Histidine  (cytosol)
   Genes: MGA_RS00360 or MGA_RS02605 or MGA_RS02560

16. methionyl aminopeptidase
   H2O + H+ + met-L-ala-L <-> L-Alanine + L-Methionine  (cytosol)
   Genes: MGA_RS00360 or MGA_RS02605 or MGA_RS02560

17. rxn00281, EC 2.3.1.-
   Acetyl-CoA + L-Alanine -> CoA + 2-Amino-4-oxopentanoate  (cytosol)

18. aminopeptidase, EC 3.4.13.18
   H2O + Gly-Met <-> Glycine + L-Methionine  (cytosol)
   Genes: MGA_RS00360 or MGA_RS02605 or MGA_RS02560

19. Gly-Leu aminopeptidase, EC 3.4.11.2
   H2O + Gly-Leu <-> Glycine + L-Leucine  (cytosol)
   Genes: MGA_RS00360 or MGA_RS02605 or MGA_RS02560

20. methionyl aminopeptidase
   H2O + gly-asn-L <-> Glycine + L-Asparagine  (cytosol)
   Genes: MGA_RS00360 or MGA_RS02605 or MGA_RS02560

21. Threonine dehydrogenase
   NADH + Acetate + Glycine + 2 H+ -> H2O + NAD + L-Threonine  (cytosol)

22. anteisopentadecanoyl-glycerol-3-phosphate O-acyltransferase, EC 2.3.1.15
   Glycerol-3-phosphate + fa4coa -> CoA + 1-anteisopentadecanoyl-sn-glycerol 3-phosphate  (cytosol)
   Genes: MGA_RS02245 and MGA_RS02810

23. anteisopentadecanoyl-1-acylglycerol-3-phosphate O-acyltransferase, EC 2.3.1.51
   fa4coa + 1-anteisopentadecanoyl-sn-glycerol 3-phosphate -> CoA + H+ + 1,2-dianteisopentadecanoyl-sn-glycerol 3-phosphate  (cytosol)
   Genes: MGA_RS02335

24. anteisopentadecanoyl-phosphatidate cytidylyltransferase, EC 2.7.7.41
   CTP + 1,2-dianteisopentadecanoyl-sn-glycerol 3-phosphate <-> PPi + H+ + CDP-1,2-dianteisopentadecanoylglycerol  (cytosol)
   Genes: MGA_RS00465

25. anteisopentadecanoyl-CDPdiacylglycerol:sn-glycerol-3-phosphate 3-phosphatidyltransferase, EC 2.7.8.5
   Glycerol-3-phosphate + CDP-1,2-dianteisopentadecanoylglycerol <-> CMP + Dianteisopentadecanoylphosphatidylglycerophosphate  (cytosol)
   Genes: MGA_RS01435

26. NAD kinase (dTTP), EC 2.7.1.23
   NAD + TTP <-> NADP + H+ + dTDP  (cytosol)
   Genes: MGA_RS03105

27. methionyl aminopeptidase
   H2O + gly-pro-L -> Glycine + L-Proline  (cytosol)
   Genes: MGA_RS00360 or MGA_RS02605 or MGA_RS02560

28. stearoyl-1-acylglycerol-3-phosphate O-acyltransferase, EC 2.3.1.51
   H+ + strcoa + 1-octadecanoyl-sn-glycerol 3-phosphate -> CoA + 1,2-dioctadecanoyl-sn-glycerol 3-phosphate  (cytosol)
   Genes: MGA_RS02335

29. isopentadecanoyl-glycerol-3-phosphate O-acyltransferase, EC 2.3.1.15
   Glycerol-3-phosphate + fa3coa -> CoA + 1-isopentadecanoyl-sn-glycerol 3-phosphate  (cytosol)
   Genes: MGA_RS02245 and MGA_RS02810

30. isopentadecanoyl-1-acylglycerol-3-phosphate O-acyltransferase, EC 2.3.1.51
   fa3coa + 1-isopentadecanoyl-sn-glycerol 3-phosphate -> CoA + H+ + 1,2-diisopentadecanoyl-sn-glycerol 3-phosphate  (cytosol)
   Genes: MGA_RS02335

31. isopentadecanoyl-phosphatidate cytidylyltransferase, EC 2.7.7.41
   CTP + 1,2-diisopentadecanoyl-sn-glycerol 3-phosphate <-> PPi + H+ + CDP-1,2-diisopentadecanoylglycerol  (cytosol)
   Genes: MGA_RS00465

32. isopentadecanoyl-CDPdiacylglycerol:sn-glycerol-3-phosphate 3-phosphatidyltransferase, EC 2.7.8.5
   Glycerol-3-phosphate + CDP-1,2-diisopentadecanoylglycerol <-> CMP + Diisopentadecanoylphosphatidylglycerophosphate  (cytosol)
   Genes: MGA_RS01435

33. guanylate kinase (GMP:dATP)
   H+ + dATP + GMP <-> GDP + dADP  (cytosol)
   Genes: MGA_RS03575

34. RNA transcription
   -> RNA transcription  (cytosol)
   Genes: MGA_RS03500 and MGA_RS00035 and MGA_RS02260 and MGA_RS00575 and MGA_RS03515 and MGA_RS01275 and MGA_RS02805 and MGA_RS01280

35. aldehyde dehydrogenase (aminoacetaldehyde, NAD)
   H2O + NAD + Aminoacetaldehyde -> NADH + Glycine + 2 H+  (cytosol)
   Genes: MGA_RS04080 and MGA_RS03855 and MGA_RS03975

36. aminopeptidase, EC 3.4.13.18
   H2O + Ala-Leu -> L-Alanine + L-Leucine  (cytosol)
   Genes: MGA_RS00360 or MGA_RS02605 or MGA_RS02560

37. Protein biosynthesis
   -> Protein biosynthesis  (cytosol)
   Genes: MGA_RS00745 and MGA_RS04030 and MGA_RS03410 and MGA_RS03765 and MGA_RS02120 and MGA_RS03710 and MGA_RS00795 and MGA_RS03025 and MGA_RS03035 and MGA_RS00300 and MGA_RS00805 and MGA_RS00830 and MGA_RS02115 and MGA_RS03415 and MGA_RS03495 and MGA_RS01050 and MGA_RS00295 and MGA_RS00385 and MGA_RS02105 and MGA_RS00250 and MGA_RS01430 and MGA_RS00420 and MGA_RS00305 and MGA_RS03435 and MGA_RS03115 and MGA_RS01045 and MGA_RS03440 and MGA_RS02505 and MGA_RS03985 and MGA_RS00860 and MGA_RS02155 and MGA_RS00280 and MGA_RS00285 and MGA_RS00335 and MGA_RS01745 and MGA_RS00055 and MGA_RS00255 and MGA_RS03450 and MGA_RS00330 and MGA_RS00275 and MGA_RS00290 and MGA_RS02970 and MGA_RS00320 and MGA_RS00315 and MGA_RS03210 and MGA_RS03510 and MGA_RS02100 and MGA_RS02145 and MGA_RS00310 and MGA_RS01860 and MGA_RS01885 and MGA_RS00325 and MGA_RS01000 and MGA_RS00260 and MGA_RS03005 and MGA_RS00345 and MGA_RS00270 and MGA_RS01750 and MGA_RS00340 and MGA_RS03030 and MGA_RS00665 and MGA_RS02565 and MGA_RS00265 and MGA_RS00675 and MGA_RS01710 and MGA_RS03405 and MGA_RS03525 and MGA_RS00800 and MGA_RS03520 and MGA_RS00030 and MGA_RS03700 and MGA_RS03505 and MGA_RS00640

38. isotetradecanoyl-glycerol-3-phosphate O-acyltransferase, EC 2.3.1.15
   Glycerol-3-phosphate + fa1coa -> CoA + 1-isotetradecanoyl-sn-glycerol 3-phosphate  (cytosol)
   Genes: MGA_RS02245 and MGA_RS02810

39. isotetradecanoyl-1-acylglycerol-3-phosphate O-acyltransferase, EC 2.3.1.51
   fa1coa + 1-isotetradecanoyl-sn-glycerol 3-phosphate -> CoA + H+ + 1,2-diisotetradecanoyl-sn-glycerol 3-phosphate  (cytosol)
   Genes: MGA_RS02335

40. isotetradecanoyl-phosphatidate cytidylyltransferase, EC 2.7.7.41
   CTP + 1,2-diisotetradecanoyl-sn-glycerol 3-phosphate <-> PPi + H+ + CDP-1,2-diisotetradecanoylglycerol  (cytosol)
   Genes: MGA_RS00465

41. isotetradecanoyl-CDPdiacylglycerol:sn-glycerol-3-phosphate 3-phosphatidyltransferase, EC 2.7.8.5
   Glycerol-3-phosphate + CDP-1,2-diisotetradecanoylglycerol <-> CMP + Diisotetradecanoylphosphatidylglycerophosphate  (cytosol)
   Genes: MGA_RS01435

42. myristoyl-glycerol-3-phosphate O-acyltransferase, EC 2.3.1.15
   Glycerol-3-phosphate + Myristoyl-CoA -> CoA + 1-tetradecanoyl-sn-glycerol 3-phosphate  (cytosol)
   Genes: MGA_RS02245 and MGA_RS02810

43. myristoyl-1-acylglycerol-3-phosphate O-acyltransferase, EC 2.3.1.51
   H+ + Myristoyl-CoA + 1-tetradecanoyl-sn-glycerol 3-phosphate -> CoA + 1,2-ditetradecanoyl-sn-glycerol 3-phosphate  (cytosol)
   Genes: MGA_RS02335

44. rxn04132
   H2O + 5-Hydroxyisourate -> CO2 + H+ + (R)-Allantoin  (cytosol)

45. isohexadecanoyl-glycerol-3-phosphate O-acyltransferase, EC 2.3.1.15
   Glycerol-3-phosphate + fa6coa -> CoA + 1-isohexadecanoyl-sn-glycerol 3-phosphate  (cytosol)
   Genes: MGA_RS02245 and MGA_RS02810

46. isohexadecanoyl-1-acylglycerol-3-phosphate O-acyltransferase, EC 2.3.1.51
   fa6coa + 1-isohexadecanoyl-sn-glycerol 3-phosphate -> CoA + H+ + 1,2-diisohexadecanoyl-sn-glycerol 3-phosphate  (cytosol)
   Genes: MGA_RS02335

47. isohexadecanoyl-phosphatidate cytidylyltransferase, EC 2.7.7.41
   CTP + 1,2-diisohexadecanoyl-sn-glycerol 3-phosphate <-> PPi + H+ + CDP-1,2-diisohexadecanoylglycerol  (cytosol)
   Genes: MGA_RS00465

48. isohexadecanoyl-CDPdiacylglycerol:sn-glycerol-3-phosphate 3-phosphatidyltransferase, EC 2.7.8.5
   Glycerol-3-phosphate + CDP-1,2-diisohexadecanoylglycerol <-> CMP + Diisohexadecanoylphosphatidylglycerophosphate  (cytosol)
   Genes: MGA_RS01435

49. D-mannose-6-phosphate aldose-ketose-isomerase, EC 5.3.1.8
   D-mannose-6-phosphate <-> D-fructose-6-phosphate  (cytosol)
   Genes: MGA_RS03725

50. D-glucose-6-phosphate aldose-ketose-isomerase, EC 5.3.1.9
   D-glucose-6-phosphate <-> D-fructose-6-phosphate  (cytosol)
   Genes: MGA_RS03555

51. Glucosamine-6-phosphate deaminase
   NH3 + D-fructose-6-phosphate -> H2O + D-Glucosamine1-phosphate  (cytosol)

52. glycerol-3-phosphate: acyl-coa acyltransferase (16:0), EC 2.3.1.15
   H+ + Glycerol-3-phosphate + Palmitoyl-CoA -> CoA + 1-hexadecanoyl-sn-glycerol 3-phosphate  (cytosol)
   Genes: MGA_RS02245 and MGA_RS02810

53. palmitoyl-1-acylglycerol-3-phosphate O-acyltransferase, EC 2.3.1.51
   Palmitoyl-CoA + 1-hexadecanoyl-sn-glycerol 3-phosphate -> CoA + 1,2-dihexadecanoyl-sn-glycerol 3-phosphate  (cytosol)
   Genes: MGA_RS02335

54. Dihydrolipoamide:NAD+ oxidoreductase, EC 1.8.1.4
   NAD + Dihydrolipoamide <-> NADH + H+ + Lipoamide  (cytosol)
   Genes: MGA_RS02750

55. rxn04133
   H2O + 5-Hydroxyisourate -> CO2 + H+ + Allantoin  (cytosol)

56. L-Arginine,NADPH:oxygen oxidoreductase (nitric-oxide-forming), EC 1.14.13.39
   2 H2O + NADP + H+ + 2 Citrulline + 2 NO -> NADPH + 3 O2 + 2 L-Arginine  (cytosol)

57. citrate hydroxymutase, EC 4.2.1.3
   Citrate -> Isocitrate  (cytosol)

58. 2-Aminobenzoate carboxy-lyase, EC 4.1.1.24
   H+ + Anthranilate -> CO2 + Aniline  (cytosol)

59. 4-Aminobenzoate carboxy-lyase, EC 4.1.1.24
   CO2 + Aniline -> H+ + ABEE  (cytosol)

60. (S)-2-Aceto-2-hydroxybutanoate pyruvate-lyase (carboxylating), EC 2.2.1.6
   2-Oxobutyrate + 2-Hydroxyethyl-ThPP -> TPP + 2-Aceto-2-hydroxybutanoate  (cytosol)

61. Nitrogen:(NAD) oxidoreductase (N2O-forming), EC 1.7.99.6
   H2O + NAD + N2 -> NADH + H+ + Nitrous oxide  (cytosol)

62. rxn12060
   2 S-Adenosyl-homocysteine + 2 H+ + Theophylline -> 2 S-Adenosyl-L-methionine + XAN  (cytosol)

63. stearoyl-cardiolipin synthase
   2 Phosphatidylglycerol dioctadecanoyl -> Glycerol + Stearoylcardiolipin (B. subtilis)  (cytosol)

64. ATP:D-arabinose 5-phosphotransferase, EC 2.7.1.54
   ADP + H+ + D-Arabinose5-phosphate -> ATP + D-Arabinose  (cytosol)

65. 3-deoxy-D-manno-octulosonate D-arabinose-lyase (pyruvate-forming), EC 4.1.2.23
   Pyruvate + D-Arabinose -> KDO  (cytosol)

66. (S)-2-methylbutanoyl-CoA:oxygen 2,3-oxidoreductase, EC 1.3.99.2
   2 H2O + 2 Tiglyl-CoA -> O2 + 2 2-Methylbutyryl-CoA  (cytosol)

67. 2-methylbutanoyl-CoA:[acyl-carrier-protein] transferase, EC 2.3.1.0
   2-Methylbutyryl-CoA + ACP -> CoA + H+ + 2-methylbutyryl-ACP  (cytosol)

68. 4-methyl-3-oxo-hexanoyl-ACP:malonyl-[acyl-carrier-protein] C-acyltransferase (decarboxylating), EC 2.3.1.0
   Malonyl-acyl-carrierprotein- + 2-methylbutyryl-ACP -> CO2 + ACP + 4-methyl-3-oxo-hexanoyl-ACP  (cytosol)

69. 3-methylbutanoyl-CoA:[acyl-carrier-protein] transferase, EC 2.3.1.0
   Isovaleryl-CoA + ACP -> CoA + H+ + isovaleryl-ACP  (cytosol)

70. 3-methylbutanoyl-ACP:malonyl-[acyl-carrier-protein] C-acyltransferase (decarboxylating), EC 2.3.1.0
   Malonyl-acyl-carrierprotein- + isovaleryl-ACP -> CO2 + ACP + 5-methyl-3-oxo-hexanoyl-ACP  (cytosol)

71. 5-methyl-3-oxo-hexanoyl-ACP:NADP+ oxidoreductase, EC 1.1.1.0
   NADPH + H+ + 5-methyl-3-oxo-hexanoyl-ACP -> NADP + 5-methyl-3-hydroxy-hexanoyl-ACP  (cytosol)

72. 5-methyl-3-hydroxy-hexanoyl-ACP hydro-lyase, EC 4.2.1.0
   5-methyl-3-hydroxy-hexanoyl-ACP -> H2O + 5-methyl-trans-hex-2-enoyl-ACP  (cytosol)

73. 5-methyl-trans-hex-2-enoyl-ACP:NAD+ oxidoreductase (A-specific), EC 1.3.1.0
   NADH + H+ + 5-methyl-trans-hex-2-enoyl-ACP -> NAD + 5-methyl-hexanoyl-ACP  (cytosol)

74. 5-methyl-hexanoyl-ACP:malonyl-[acyl-carrier-protein] C-acyltransferase (decarboxylating), EC 2.3.1.0
   Malonyl-acyl-carrierprotein- + 5-methyl-hexanoyl-ACP -> CO2 + ACP + 7-methyl-3-oxo-octanoyl-ACP  (cytosol)

75. 7-methyl-3-oxo-octanoyl-ACP:NADP+ oxidoreductase, EC 1.1.1.0
   NADPH + H+ + 7-methyl-3-oxo-octanoyl-ACP -> NADP + 7-methyl-3-hydroxy-octanoyl-ACP  (cytosol)

76. 7-methyl-3-hydroxy-octanoyl-ACP hydro-lyase, EC 4.2.1.0
   7-methyl-3-hydroxy-octanoyl-ACP -> H2O + 7-methyl-trans-oct-2-enoyl-ACP  (cytosol)

77. 7-methyl-trans-oct-2-enoyl-ACP:NAD+ oxidoreductase (A-specific), EC 1.3.1.0
   NADH + H+ + 7-methyl-trans-oct-2-enoyl-ACP -> NAD + 7-methyl-octanoyl-ACP  (cytosol)

78. 7-methyl-octanoyl-ACP:malonyl-[acyl-carrier-protein] C-acyltransferase (decarboxylating), EC 2.3.1.0
   Malonyl-acyl-carrierprotein- + 7-methyl-octanoyl-ACP -> CO2 + ACP + 9-methyl-3-oxo-decanoyl-ACP  (cytosol)

79. 9-methyl-3-oxo-decanoyl-ACP:NADP+ oxidoreductase, EC 1.1.1.0
   NADPH + H+ + 9-methyl-3-oxo-decanoyl-ACP -> NADP + 9-methyl-3-hydroxy-decanoyl-ACP  (cytosol)

80. 9-methyl-3-hydroxy-decanoyl-ACP hydro-lyase, EC 4.2.1.0
   9-methyl-3-hydroxy-decanoyl-ACP -> H2O + 9-methyl-trans-dec-2-enoyl-ACP  (cytosol)

81. 9-methyl-trans-dec-2-enoyl-ACP:NAD+ oxidoreductase (A-specific), EC 1.3.1.0
   NADH + H+ + 9-methyl-trans-dec-2-enoyl-ACP -> NAD + 9-methyl-decanoyl-ACP  (cytosol)

82. 9-methyl-decanoyl-ACP:malonyl-[acyl-carrier-protein] C-acyltransferase (decarboxylating), EC 2.3.1.0
   Malonyl-acyl-carrierprotein- + 9-methyl-decanoyl-ACP -> CO2 + ACP + 11-methyl-3-oxo-dodecanoyl-ACP  (cytosol)

83. 11-methyl-3-oxo-dodecanoyl-ACP:NADP+ oxidoreductase, EC 1.1.1.0
   NADPH + H+ + 11-methyl-3-oxo-dodecanoyl-ACP -> NADP + 11-methyl-3-hydroxy-dodecanoyl-ACP  (cytosol)

84. 11-methyl-3-hydroxy-dodecanoyl-ACP hydro-lyase, EC 4.2.1.0
   11-methyl-3-hydroxy-dodecanoyl-ACP -> H2O + 11-methyl-trans-dodec-2-enoyl-ACP  (cytosol)

85. 11-methyl-trans-dodec-2-enoyl-ACP:NAD+ oxidoreductase (A-specific), EC 1.3.1.0
   NADH + H+ + 11-methyl-trans-dodec-2-enoyl-ACP -> NAD + 11-methyl-dodecanoyl-ACP  (cytosol)

86. 11-methyl-dodecanoyl-ACP:malonyl-[acyl-carrier-protein] C-acyltransferase (decarboxylating), EC 2.3.1.0
   Malonyl-acyl-carrierprotein- + 11-methyl-dodecanoyl-ACP -> CO2 + ACP + 13-methyl-3-oxo-tetra-decanoyl-ACP  (cytosol)

87. 13-methyl-3-oxo-tetra-decanoyl-ACP:NADP+ oxidoreductase, EC 1.1.1.0
   NADPH + H+ + 13-methyl-3-oxo-tetra-decanoyl-ACP -> NADP + 13-methyl-3-hydroxy-tetra-decanoyl-ACP  (cytosol)

88. 13-methyl-3-hydroxy-tetra-decanoyl-ACP hydro-lyase, EC 4.2.1.0
   13-methyl-3-hydroxy-tetra-decanoyl-ACP -> H2O + 13-methyl-trans-tetra-dec-2-enoyl-ACP  (cytosol)

89. 13-methyl-trans-tetra-dec-2-enoyl-ACP:NADP+ oxidoreductase (A-specific), EC 1.3.1.0
   NADPH + H+ + 13-methyl-trans-tetra-dec-2-enoyl-ACP -> NADP + 13-methyl-tetra-decanoyl-ACP  (cytosol)

90. 13-methyl-tetra-decanoyl-ACP:malonyl-[acyl-carrier-protein] C-acyltransferase (decarboxylating), EC 2.3.1.0
   Malonyl-acyl-carrierprotein- + 13-methyl-tetra-decanoyl-ACP -> CO2 + ACP + 15-methyl-3-oxo-hexa-decanoyl-ACP  (cytosol)

91. 15-methyl-3-oxo-hexa-decanoyl-ACP:NADP+ oxidoreductase, EC 1.1.1.0
   NADPH + H+ + 15-methyl-3-oxo-hexa-decanoyl-ACP -> NADP + 15-methyl-3-hydroxy-hexa-decanoyl-ACP  (cytosol)

92. 15-methyl-3-hydroxy-hexa-decanoyl-ACP hydro-lyase, EC 4.2.1.0
   15-methyl-3-hydroxy-hexa-decanoyl-ACP -> H2O + 15-methyl-trans-hexa-dec-2-enoyl-ACP  (cytosol)

93. 15-methyl-trans-hexa-dec-2-enoyl-ACP:NADP+ oxidoreductase (A-specific), EC 1.3.1.0
   NADPH + H+ + 15-methyl-trans-hexa-dec-2-enoyl-ACP -> NADP + 15-methyl-hexa-decanoyl-ACP  (cytosol)

94. 15-methyl-hexa-decanoyl-ACP:[acyl-carrier-protein] transferase, EC 2.3.1.0
   CoA + 2 H+ + 15-methyl-hexa-decanoyl-ACP -> fa11coa + ACP  (cytosol)

95. isoheptadecanoyl-glycerol-3-phosphate O-acyltransferase, EC 2.3.1.15
   Glycerol-3-phosphate + fa11coa -> CoA + 1-isoheptadecanoyl-sn-glycerol 3-phosphate  (cytosol)
   Genes: MGA_RS02245 and MGA_RS02810

96. isoheptadecanoyl-1-acylglycerol-3-phosphate O-acyltransferase, EC 2.3.1.51
   fa11coa + 1-isoheptadecanoyl-sn-glycerol 3-phosphate -> CoA + H+ + 1,2-diisoheptadecanoyl-sn-glycerol 3-phosphate  (cytosol)
   Genes: MGA_RS02335

97. isoheptadecanoyl-phosphatidate cytidylyltransferase, EC 2.7.7.41
   CTP + 1,2-diisoheptadecanoyl-sn-glycerol 3-phosphate <-> PPi + H+ + CDP-1,2-diisoheptadecanoylglycerol  (cytosol)
   Genes: MGA_RS00465

98. isoheptadecanoyl-CDPdiacylglycerol:sn-glycerol-3-phosphate 3-phosphatidyltransferase, EC 2.7.8.5
   Glycerol-3-phosphate + CDP-1,2-diisoheptadecanoylglycerol <-> CMP + Diisoheptadecanoylphosphatidylglycerophosphate  (cytosol)
   Genes: MGA_RS01435

99. isoheptadecanoyl-Phosphatidylglycerophosphate phosphohydrolase, EC 3.1.3.27
   H2O + Diisoheptadecanoylphosphatidylglycerophosphate -> Phosphate + H+ + Diisoheptadecanoylphosphatidylglycerol  (cytosol)

100. isoheptadecanoyl-cardiolipin synthase
   2 Diisoheptadecanoylphosphatidylglycerol -> Glycerol + Isoheptadecanoylcardiolipin (B. subtilis)  (cytosol)

101. isoheptadecanoyl-CDPdiacylglycerol-serine O-phosphatidyltransferase, EC 2.7.8.8
   L-Serine + CDP-1,2-diisoheptadecanoylglycerol -> CMP + 2 H+ + Diisoheptadecanoylphosphatidylserine  (cytosol)

102. isoheptadecanoyl-phosphatidylserine decarboxylase, EC 4.1.1.65
   2 H+ + Diisoheptadecanoylphosphatidylserine -> CO2 + Diisoheptadecanoylphosphatidylethanolamine  (cytosol)

103. 4-methyl-3-oxo-hexanoyl-ACP:NADP+ oxidoreductase, EC 1.1.1.0
   NADPH + H+ + 4-methyl-3-oxo-hexanoyl-ACP -> NADP + 4-methyl-3-hydroxy-hexanoyl-ACP  (cytosol)

104. 4-methyl-3-hydroxy-hexanoyl-ACP hydro-lyase, EC 4.2.1.0
   4-methyl-3-hydroxy-hexanoyl-ACP -> H2O + 4-methyl-trans-hex-2-enoyl-ACP  (cytosol)

105. 4-methyl-trans-hex-2-enoyl-ACP:NAD+ oxidoreductase (A-specific), EC 1.3.1.0
   NADH + H+ + 4-methyl-trans-hex-2-enoyl-ACP -> NAD + 4-methyl-hexanoyl-ACP  (cytosol)

106. 4-methyl-hexanoyl-ACP:malonyl-[acyl-carrier-protein] C-acyltransferase (decarboxylating), EC 2.3.1.0
   Malonyl-acyl-carrierprotein- + 4-methyl-hexanoyl-ACP -> CO2 + ACP + 6-methyl-3-oxo-octanoyl-ACP  (cytosol)

107. 6-methyl-3-oxo-octanoyl-ACP:NADP+ oxidoreductase, EC 1.1.1.0
   NADPH + H+ + 6-methyl-3-oxo-octanoyl-ACP -> NADP + 6-methyl-3-hydroxy-octanoyl-ACP  (cytosol)

108. 6-methyl-3-hydroxy-octanoyl-ACP hydro-lyase, EC 4.2.1.0
   6-methyl-3-hydroxy-octanoyl-ACP -> H2O + 6-methyl-trans-oct-2-enoyl-ACP  (cytosol)

109. 6-methyl-trans-oct-2-enoyl-ACP:NAD+ oxidoreductase (A-specific), EC 1.3.1.0
   NADH + H+ + 6-methyl-trans-oct-2-enoyl-ACP -> NAD + 6-methyl-octanoyl-ACP  (cytosol)

110. 6-methyl-octanoyl-ACP:malonyl-[acyl-carrier-protein] C-acyltransferase (decarboxylating), EC 2.3.1.0
   Malonyl-acyl-carrierprotein- + 6-methyl-octanoyl-ACP -> CO2 + ACP + 8-methyl-3-oxo-decanoyl-ACP  (cytosol)

111. 8-methyl-3-oxo-decanoyl-ACP:NADP+ oxidoreductase, EC 1.1.1.0
   NADPH + H+ + 8-methyl-3-oxo-decanoyl-ACP -> NADP + 8-methyl-3-hydroxy-decanoyl-ACP  (cytosol)

112. 8-methyl-3-hydroxy-decanoyl-ACP hydro-lyase, EC 4.2.1.0
   8-methyl-3-hydroxy-decanoyl-ACP -> H2O + 8-methyl-trans-dec-2-enoyl-ACP  (cytosol)

113. 8-methyl-trans-dec-2-enoyl-ACP:NAD+ oxidoreductase (A-specific), EC 1.3.1.0
   NADH + H+ + 8-methyl-trans-dec-2-enoyl-ACP -> NAD + 8-methyl-decanoyl-ACP  (cytosol)

114. 8-methyl-decanoyl-ACP:malonyl-[acyl-carrier-protein] C-acyltransferase (decarboxylating), EC 2.3.1.0
   Malonyl-acyl-carrierprotein- + 8-methyl-decanoyl-ACP -> CO2 + ACP + 10-methyl-3-oxo-dodecanoyl-ACP  (cytosol)

115. 10-methyl-3-oxo-dodecanoyl-ACP:NADP+ oxidoreductase, EC 1.1.1.0
   NADPH + H+ + 10-methyl-3-oxo-dodecanoyl-ACP -> NADP + 10-methyl-3-hydroxy-dodecanoyl-ACP  (cytosol)

116. 10-methyl-3-hydroxy-dodecanoyl-ACP hydro-lyase, EC 4.2.1.0
   10-methyl-3-hydroxy-dodecanoyl-ACP -> H2O + 10-methyl-trans-dodec-2-enoyl-ACP  (cytosol)

117. 10-methyl-trans-dodec-2-enoyl-ACP:NAD+ oxidoreductase (A-specific), EC 1.3.1.0
   NADH + H+ + 10-methyl-trans-dodec-2-enoyl-ACP -> NAD + 10-methyl-dodecanoyl-ACP  (cytosol)

118. 10-methyl-dodecanoyl-ACP:malonyl-[acyl-carrier-protein] C-acyltransferase (decarboxylating), EC 2.3.1.0
   Malonyl-acyl-carrierprotein- + 10-methyl-dodecanoyl-ACP -> CO2 + ACP + 12-methyl-3-oxo-tetra-decanoyl-ACP  (cytosol)

119. 12-methyl-3-oxo-tetra-decanoyl-ACP:NADP+ oxidoreductase, EC 1.1.1.0
   NADPH + H+ + 12-methyl-3-oxo-tetra-decanoyl-ACP -> NADP + 12-methyl-3-hydroxy-tetra-decanoyl-ACP  (cytosol)

120. 12-methyl-3-hydroxy-tetra-decanoyl-ACP hydro-lyase, EC 4.2.1.0
   12-methyl-3-hydroxy-tetra-decanoyl-ACP -> H2O + 12-methyl-trans-tetra-dec-2-enoyl-ACP  (cytosol)

121. 12-methyl-trans-tetra-dec-2-enoyl-ACP:NAD+ oxidoreductase (A-specific), EC 1.3.1.0
   NADH + H+ + 12-methyl-trans-tetra-dec-2-enoyl-ACP -> NAD + 12-methyl-tetra-decanoyl-ACP  (cytosol)

122. 12-methyl-tetra-decanoyl-ACP:malonyl-[acyl-carrier-protein] C-acyltransferase (decarboxylating), EC 2.3.1.0
   Malonyl-acyl-carrierprotein- + 12-methyl-tetra-decanoyl-ACP -> CO2 + ACP + 14-methyl-3-oxo-hexa-decanoyl-ACP  (cytosol)

123. 14-methyl-3-oxo-hexa-decanoyl-ACP:NADP+ oxidoreductase, EC 1.1.1.0
   NADPH + H+ + 14-methyl-3-oxo-hexa-decanoyl-ACP -> NADP + 14-methyl-3-hydroxy-hexa-decanoyl-ACP  (cytosol)

124. 14-methyl-3-hydroxy-hexa-decanoyl-ACP hydro-lyase, EC 4.2.1.0
   14-methyl-3-hydroxy-hexa-decanoyl-ACP -> H2O + 14-methyl-trans-hexa-dec-2-enoyl-ACP  (cytosol)

125. 14-methyl-trans-hexa-dec-2-enoyl-ACP:NADP+ oxidoreductase (A-specific), EC 1.3.1.0
   NADPH + H+ + 14-methyl-trans-hexa-dec-2-enoyl-ACP -> NADP + 14-methyl-hexa-decanoyl-ACP  (cytosol)

126. 14-methyl-hexa-decanoyl-ACP:[acyl-carrier-protein] transferase, EC 2.3.1.0
   CoA + 2 H+ + 14-methyl-hexa-decanoyl-ACP -> fa12coa + ACP  (cytosol)

127. anteisoheptadecanoyl-1-acylglycerol-3-phosphate O-acyltransferase, EC 2.3.1.51
   fa12coa + 1-anteisoheptadecanoyl-sn-glycerol 3-phosphate -> CoA + H+ + 1,2-dianteisoheptadecanoyl-sn-glycerol 3-phosphate  (cytosol)
   Genes: MGA_RS02335

128. anteisoheptadecanoyl-phosphatidate cytidylyltransferase, EC 2.7.7.41
   CTP + 1,2-dianteisoheptadecanoyl-sn-glycerol 3-phosphate <-> PPi + H+ + CDP-1,2-dianteisoheptadecanoylglycerol  (cytosol)
   Genes: MGA_RS00465

129. anteisoheptadecanoyl-CDPdiacylglycerol:sn-glycerol-3-phosphate 3-phosphatidyltransferase, EC 2.7.8.5
   Glycerol-3-phosphate + CDP-1,2-dianteisoheptadecanoylglycerol <-> CMP + Dianteisoheptadecanoylphosphatidylglycerophosphate  (cytosol)
   Genes: MGA_RS01435

130. anteisoheptadecanoyl-Phosphatidylglycerophosphate phosphohydrolase, EC 3.1.3.27
   H2O + Dianteisoheptadecanoylphosphatidylglycerophosphate -> Phosphate + H+ + Dianteisoheptadecanoylphosphatidylglycerol  (cytosol)

131. anteisoheptadecanoyl-cardiolipin synthase
   2 Dianteisoheptadecanoylphosphatidylglycerol -> Glycerol + Anteisoheptadecanoylcardiolipin (B. subtilis)  (cytosol)

132. anteisoheptadecanoyl-CDPdiacylglycerol-serine O-phosphatidyltransferase, EC 2.7.8.8
   L-Serine + CDP-1,2-dianteisoheptadecanoylglycerol -> CMP + 2 H+ + Dianteisoheptadecanoylphosphatidylserine  (cytosol)

133. anteisoheptadecanoyl-phosphatidylserine decarboxylase, EC 4.1.1.65
   2 H+ + Dianteisoheptadecanoylphosphatidylserine -> CO2 + Dianteisoheptadecanoylphosphatidylethanolamine  (cytosol)

134. anteisoheptadecanoyl-glycerol-3-phosphate O-acyltransferase, EC 2.3.1.15
   Glycerol-3-phosphate + fa12coa -> CoA + 1-anteisoheptadecanoyl-sn-glycerol 3-phosphate  (cytosol)
   Genes: MGA_RS02245 and MGA_RS02810

135. alpha-D-Glucose-1-phosphate:alpha-D-glucose-1-phosphate 4-alpha-D-glucosyltransferase (dephosphorylating), EC 2.4.1.139
   2 Phosphate + Maltose -> H2O + 2 Glucose-1-phosphate  (cytosol)

136. 2-octaprenyl-6-methoxyphenol hydroxylase
   O2 + 2-Octaprenyl-6-methoxyphenol -> H2O + 2-Octaprenyl-6-methoxy-1,4-benzoquinone  (cytosol)

137. rxn12008, EC 2.5.1.-
   Isopentenyldiphosphate + all-trans-Heptaprenyl diphosphate -> PPi + H+ + Farnesylfarnesylgeraniol  (cytosol)

138. Allantoin amidohydrolase, EC 3.5.2.5
   Allantoate -> H2O + Allantoin  (cytosol)

139. rxn00050, EC 1.14.13.-
   2 Hydantoin-propionate -> O2 + 2 H+ + 2 4-Imidazolone-5-propanoate  (cytosol)

140. coproporphyrinogen oxidase
   2 O2 + 2 H+ + CoproporphyrinogenIII -> 2 CO2 + 2 H2O2 + ProtoporphyrinogenIX  (cytosol)

141. 4-hydroxy-benzyl-alcohol dehydrogenase
   NAD + 4-Hydroxy-benzylalcohol -> NADH + H+ + p-Hydroxybenzaldehyde  (cytosol)

142. Enoyl-CoA hydratase/aldolase
   Acetyl-CoA + p-Hydroxybenzaldehyde -> H2O + 4-Coumaroyl-CoA  (cytosol)

143. Nucleoside triphosphatase
   3 Phosphate + 3 H+ + Deoxyguanosine -> 3 H2O + dGTP  (cytosol)

144. 2-octaprenylphenol hydroxylase
   O2 + 2 2-Octaprenylphenol -> 2 2-Octaprenyl-6-hydroxyphenol  (cytosol)

145. (3R)-3-Hydroxypalmitoyl-[acyl-carrier-protein] hydro-lyase
   H2O + Tetradecenoyl-ACP -> HMA  (cytosol)

146. menaquinone biosynthesis protein-related, EC 2.5.1.64, 4.1.1.71, 4.1.3.-
   2-Oxoglutarate + H+ + Isochorismate -> CO2 + Pyruvate + SHCHC  (cytosol)

147. 2-Acetolactate pyruvate-lyase (carboxylating), EC 2.2.1.6
   Pyruvate + 2-Hydroxyethyl-ThPP -> TPP + ALCTT  (cytosol)

148. peptide-methionine:thioredoxin-disulfide S-oxidoreductase, EC 1.8.4.12
   H2O + trdox + Peptide-L-methionine <-> trdrd + Peptide-L-methionine (R)-S-oxide  (cytosol)
   Genes: MGA_RS02720

149. hydrogen peroxide reductase (thioredoxin), EC 1.11.1.-
   H2O2 + trdrd -> 2 H2O + trdox  (cytosol)
   Genes: MGA_RS03540

150. acetyl-phosphate ammonia:thioredoxin disulfide oxidoreductase(glycine-forming), EC 1.21.4.2
   H2O + NH3 + Acetylphosphate + trdox -> Phosphate + Glycine + H+ + trdrd  (cytosol)